1196174.3 (emmamglass/PATHGENN): Nitrotoluene degradation
Organism: Listeria monocytogenes serotype 4b str. 02-6679
3 reactions and 1 gene.
The model file names no subsystems; reactions are grouped by the subsystem or pathway that their identifiers have in BiGG, VMH, KEGG or MetaCyc, so a group may be only a fragment of its pathway.
Identifiers like awu:BEN71_10750 are KEGG genes, often of other species, which seem to stand in for this genome's matching genes.

1. rxn07804 (rxn07804_c), EC 1.-.-.-
   Trinitrotoluene + 2 NADPH + 2 H+ <-> 4-Hydroxylamino-2,6-dinitrotoluene + H2O + 2 NADP  (cytosol)
   Genes: awu:BEN71_10750

2. rxn07807 (rxn07807_c), EC 1.-.-.-
   2 NADH + 2 H+ + Trinitrotoluene <-> H2O + 2 NAD + 4-Hydroxylamino-2,6-dinitrotoluene  (cytosol)
   Genes: awu:BEN71_10750

3. rxn07832 (rxn07832_c), EC 1.-.-.-
   2 NADH + 2 H+ + Trinitrotoluene <-> 2-Hydroxylamino-4,6-dinitrotoluene + H2O + 2 NAD  (cytosol)
   Genes: awu:BEN71_10750